Transport, periplasmatic in Escherichia coli P0299438 5 (part 2 of 6)
Subsystem of AGORA2 Escherichia coli P0299438 5, a genome-scale metabolic model of Escherichia coli P0299438 5, version 2.01. It holds 1145 reactions.

- 2-Oxoglutarate [periplasm] + H+ [periplasm] ⇌ 2-Oxoglutarate [cytosol] + H+ [cytosol]. 2-oxoglutarate reversible transport via symport, periplasmatic, no gene assigned.
- L-alanyl-L-aspartate [extracellular space] ⇌ L-alanyl-L-aspartate [periplasm]. L-alanyl-L-aspartate diffusion extracellular to periplasm, no gene assigned.
- L-alanyl-L-aspartate [periplasm] + ATP [cytosol] + H2O [cytosol] → ADP [cytosol] + L-alanyl-L-aspartate [cytosol] + H+ [cytosol] + phosphate [cytosol]. L-alanyl-L-aspartate transport via ABC system, periplasmatic, no gene assigned.
- L-alanyl-L-glutamine [extracellular space] ⇌ L-alanyl-L-glutamine [periplasm]. L-alanyl-L-glutamine diffusion extracellular to periplasm, no gene assigned.
- L-alanyl-L-glutamine [periplasm] + ATP [cytosol] + H2O [cytosol] → ADP [cytosol] + L-alanyl-L-glutamine [cytosol] + H+ [cytosol] + phosphate [cytosol]. L-alanyl-L-glutamine transport via ABC system, periplasmatic, no gene assigned.
- L-alanyl-L-glutamate [extracellular space] ⇌ L-alanyl-L-glutamate [periplasm]. L-alanyl-L-glutamate diffusion extracellular to periplasm, no gene assigned.
- L-alanyl-L-glutamate [periplasm] + ATP [cytosol] + H2O [cytosol] → ADP [cytosol] + L-alanyl-L-glutamate [cytosol] + H+ [cytosol] + phosphate [cytosol]. L-alanyl-L-glutamate transport via ABC system, periplasmatic, no gene assigned.
- L-alanylglycine [extracellular space] ⇌ L-alanylglycine [periplasm]. L-alanylglycine diffusion extracellular to periplasm, no gene assigned.
- L-alanylglycine [periplasm] + ATP [cytosol] + H2O [cytosol] → ADP [cytosol] + L-alanylglycine [cytosol] + H+ [cytosol] + phosphate [cytosol]. L-alanylglycine transport via ABC system, periplasmatic, no gene assigned.
- L-alanyl-L-histidine [extracellular space] ⇌ L-alanyl-L-histidine [periplasm]. L-alanyl-L-histidine diffusion extracellular to periplasm, no gene assigned.
- L-alanyl-L-histidine [periplasm] + ATP [cytosol] + H2O [cytosol] → ADP [cytosol] + L-alanyl-L-histidine [cytosol] + H+ [cytosol] + phosphate [cytosol]. L-alanyl-L-histidine transport via ABC system, periplasmatic, no gene assigned.
- L-alanyl-L-leucine [extracellular space] ⇌ L-alanyl-L-leucine [periplasm]. L-alanyl-L-leucine diffusion extracellular to periplasm, no gene assigned.
- L-alanyl-L-leucine [periplasm] + ATP [cytosol] + H2O [cytosol] → ADP [cytosol] + L-alanyl-L-leucine [cytosol] + H+ [cytosol] + phosphate [cytosol]. L-alanyl-L-leucine transport via ABC system, periplasmatic, no gene assigned.
- L-alanyl-L-threonine [extracellular space] ⇌ L-alanyl-L-threonine [periplasm]. L-alanyl-L-threonine diffusion extracellular to periplasm, no gene assigned.
- L-alanyl-L-threonine [periplasm] + ATP [cytosol] + H2O [cytosol] → ADP [cytosol] + L-alanyl-L-threonine [cytosol] + H+ [cytosol] + phosphate [cytosol]. L-alanyl-L-threonine transport via ABC system, periplasmatic, no gene assigned.
- D-alanine [extracellular space] ⇌ D-alanine [periplasm]. D-alanine diffusion extracellular to periplasm, no gene assigned.
- D-alanine [periplasm] + H+ [periplasm] → D-alanine [cytosol] + H+ [cytosol]. D-Alanine transport via proton symport irreversible, periplasmatic, no gene assigned.
- L-alanine [extracellular space] ⇌ L-alanine [periplasm]. L-alanine diffusion extracellular to periplasm, no gene assigned.
- L-alanine [periplasm] ⇌ L-alanine [cytosol]. Transport of Alanine via Pat4, periplasmatic, no gene assigned.
- L-alanine [periplasm] + H+ [periplasm] → L-alanine [cytosol] + H+ [cytosol]. L-alanine transport in via proton symport, periplasmatic, no gene assigned.
- Allantoin [extracellular space] ⇌ Allantoin [periplasm]. Allantoin diffusion extracellular to periplasm, no gene assigned.
- Allantoin [periplasm] + H+ [periplasm] ⇌ Allantoin [cytosol] + H+ [cytosol]. Allatoin transport in via proton symport, periplasmatic, no gene assigned.
- 4-Hydroxyalprazolam Glucuronide [extracellular space] ⇌ 4-Hydroxyalprazolam Glucuronide [periplasm]. 4-Hydroxyalprazolam Glucuronide diffusion extracellular to periplasm, no gene assigned.
- 4-Hydroxyalprazolam Glucuronide [periplasm] + H+ [periplasm] → 4-Hydroxyalprazolam Glucuronide [cytosol] + H+ [cytosol]. Glucuronate transport in via proton symport 4-Hydroxyalprazolam Glucuronide, periplasmatic, no gene assigned.
- 4-Hydroxyalprazolam [cytosol] → 4-Hydroxyalprazolam [periplasm]. beta-glucuronidase reaction product export 4-Hydroxyalprazolam, periplasmatic, no gene assigned.
- 4-Hydroxyalprazolam [extracellular space] ⇌ 4-Hydroxyalprazolam [periplasm]. 4-Hydroxyalprazolam diffusion extracellular to periplasm, no gene assigned.
- Alpha-Hydroxyalprazolam Glucuronide [extracellular space] ⇌ Alpha-Hydroxyalprazolam Glucuronide [periplasm]. Alpha-Hydroxyalprazolam Glucuronide diffusion extracellular to periplasm, no gene assigned.
- Alpha-Hydroxyalprazolam Glucuronide [periplasm] + H+ [periplasm] → Alpha-Hydroxyalprazolam Glucuronide [cytosol] + H+ [cytosol]. Glucuronate transport in via proton symport Alpha-Hydroxyalprazolam Glucuronide, periplasmatic, no gene assigned.
- Alpha-Hydroxyalprazolam [cytosol] → Alpha-Hydroxyalprazolam [periplasm]. beta-glucuronidase reaction product export Alpha-Hydroxyalprazolam, periplasmatic, no gene assigned.
- Alpha-Hydroxyalprazolam [extracellular space] ⇌ Alpha-Hydroxyalprazolam [periplasm]. Alpha-Hydroxyalprazolam diffusion extracellular to periplasm, no gene assigned.
- Desmethylalfentanil Glucuronide (AM14 Glucuronide) [extracellular space] ⇌ Desmethylalfentanil Glucuronide (AM14 Glucuronide) [periplasm]. Desmethylalfentanil Glucuronide (AM14 Glucuronide) diffusion extracellular to periplasm, no gene assigned.
- Desmethylalfentanil Glucuronide (AM14 Glucuronide) [periplasm] + H+ [periplasm] → Desmethylalfentanil Glucuronide (AM14 Glucuronide) [cytosol] + H+ [cytosol]. Glucuronate transport in via proton symport Desmethylalfentanil Glucuronide (AM14 Glucuronide), periplasmatic, no gene assigned.
- Desmethylalfentanil (AM14) [cytosol] → Desmethylalfentanil (AM14) [periplasm]. beta-glucuronidase reaction product export Desmethylalfentanil (AM14), periplasmatic, no gene assigned.
- Desmethylalfentanil (AM14) [extracellular space] ⇌ Desmethylalfentanil (AM14) [periplasm]. Desmethylalfentanil (AM14) diffusion extracellular to periplasm, no gene assigned.
- AM1c (cyclosporine) [cytosol] → AM1c (cyclosporine) [periplasm]. beta-glucuronidase reaction product export AM1c (cyclosporine), periplasmatic, no gene assigned.
- AM1c (cyclosporine) [extracellular space] ⇌ AM1c (cyclosporine) [periplasm]. AM1c (cyclosporine) diffusion extracellular to periplasm, no gene assigned.
- AM1c-glucuronide (cyclosporine) [extracellular space] ⇌ AM1c-glucuronide (cyclosporine) [periplasm]. AM1c-glucuronide (cyclosporine) diffusion extracellular to periplasm, no gene assigned.
- AM1c-glucuronide (cyclosporine) [periplasm] + H+ [periplasm] → AM1c-glucuronide (cyclosporine) [cytosol] + H+ [cytosol]. Glucuronate transport in via proton symport AM1c-glucuronide (cyclosporine), periplasmatic, no gene assigned.
- N-(4-Hydroxyphenyl)Propanamide Glucuronide (AM5 Glucuronide) [extracellular space] ⇌ N-(4-Hydroxyphenyl)Propanamide Glucuronide (AM5 Glucuronide) [periplasm]. N-(4-Hydroxyphenyl)Propanamide Glucuronide (AM5 Glucuronide) diffusion extracellular to periplasm, no gene assigned.
- N-(4-Hydroxyphenyl)Propanamide Glucuronide (AM5 Glucuronide) [periplasm] + H+ [periplasm] → N-(4-Hydroxyphenyl)Propanamide Glucuronide (AM5 Glucuronide) [cytosol] + H+ [cytosol]. Glucuronate transport in via proton symport N-(4-Hydroxyphenyl)Propanamide Glucuronide (AM5 Glucuronide), periplasmatic, no gene assigned.
- N-(4-Hydroxyphenyl)Propanamide (AM5) [cytosol] → N-(4-Hydroxyphenyl)Propanamide (AM5) [periplasm]. beta-glucuronidase reaction product export N-(4-Hydroxyphenyl)Propanamide (AM5), periplasmatic, no gene assigned.
- N-(4-Hydroxyphenyl)Propanamide (AM5) [extracellular space] ⇌ N-(4-Hydroxyphenyl)Propanamide (AM5) [periplasm]. N-(4-Hydroxyphenyl)Propanamide (AM5) diffusion extracellular to periplasm, no gene assigned.
- Desmethylnoralfentanil Glucuronide (AM6 Glucuronide) [extracellular space] ⇌ Desmethylnoralfentanil Glucuronide (AM6 Glucuronide) [periplasm]. Desmethylnoralfentanil Glucuronide (AM6 Glucuronide) diffusion extracellular to periplasm, no gene assigned.
- Desmethylnoralfentanil Glucuronide (AM6 Glucuronide) [periplasm] + H+ [periplasm] → Desmethylnoralfentanil Glucuronide (AM6 Glucuronide) [cytosol] + H+ [cytosol]. Glucuronate transport in via proton symport Desmethylnoralfentanil Glucuronide (AM6 Glucuronide), periplasmatic, no gene assigned.
- Desmethylnoralfentanil (AM6) [cytosol] → Desmethylnoralfentanil (AM6) [periplasm]. beta-glucuronidase reaction product export Desmethylnoralfentanil (AM6), periplasmatic, no gene assigned.
- Desmethylnoralfentanil (AM6) [extracellular space] ⇌ Desmethylnoralfentanil (AM6) [periplasm]. Desmethylnoralfentanil (AM6) diffusion extracellular to periplasm, no gene assigned.
- Carboxylamiodarone Glucuronide (M19) [extracellular space] ⇌ Carboxylamiodarone Glucuronide (M19) [periplasm]. Carboxylamiodarone Glucuronide (M19) diffusion extracellular to periplasm, no gene assigned.
- Carboxylamiodarone Glucuronide (M19) [periplasm] + H+ [periplasm] → Carboxylamiodarone Glucuronide (M19) [cytosol] + H+ [cytosol]. Glucuronate transport in via proton symport Carboxylamiodarone Glucuronide (M19), periplasmatic, no gene assigned.
- Carboxylamiodarone (M12) [cytosol] → Carboxylamiodarone (M12) [periplasm]. beta-glucuronidase reaction product export Carboxylamiodarone (M12), periplasmatic, no gene assigned.
- Carboxylamiodarone (M12) [extracellular space] ⇌ Carboxylamiodarone (M12) [periplasm]. Carboxylamiodarone (M12) diffusion extracellular to periplasm, no gene assigned.
- Amiodarone Glucuronide (M16) [extracellular space] ⇌ Amiodarone Glucuronide (M16) [periplasm]. Amiodarone Glucuronide (M16) diffusion extracellular to periplasm, no gene assigned.
- Amiodarone Glucuronide (M16) [periplasm] + H+ [periplasm] → Amiodarone Glucuronide (M16) [cytosol] + H+ [cytosol]. Glucuronate transport in via proton symport Amiodarone Glucuronide (M16), periplasmatic, no gene assigned.
- Amiodarone [cytosol] → Amiodarone [periplasm]. beta-glucuronidase reaction product export Amiodarone, periplasmatic, no gene assigned.
- Amiodarone [extracellular space] ⇌ Amiodarone [periplasm]. Amiodarone diffusion extracellular to periplasm, no gene assigned.
- Amantadine M6 Glucuronide [extracellular space] ⇌ Amantadine M6 Glucuronide [periplasm]. Amantadine M6 Glucuronide diffusion extracellular to periplasm, no gene assigned.
- Amantadine M6 Glucuronide [periplasm] + H+ [periplasm] → Amantadine M6 Glucuronide [cytosol] + H+ [cytosol]. Glucuronate transport in via proton symport Amantadine M6 Glucuronide, periplasmatic, no gene assigned.
- Oxidation Product Of M3 M6 [cytosol] → Oxidation Product Of M3 M6 [periplasm]. beta-glucuronidase reaction product export Oxidation Product Of M3 M6, periplasmatic, no gene assigned.
- Oxidation Product Of M3 M6 [extracellular space] ⇌ Oxidation Product Of M3 M6 [periplasm]. Oxidation Product Of M3 M6 diffusion extracellular to periplasm, no gene assigned.
- 4-Aminobenzoylglycine Glucuronide [extracellular space] ⇌ 4-Aminobenzoylglycine Glucuronide [periplasm]. 4-Aminobenzoylglycine Glucuronide diffusion extracellular to periplasm, no gene assigned.
- 4-Aminobenzoylglycine Glucuronide [periplasm] + H+ [periplasm] → 4-Aminobenzoylglycine Glucuronide [cytosol] + H+ [cytosol]. Glucuronate transport in via proton symport 4-Aminobenzoylglycine Glucuronide, periplasmatic, no gene assigned.
- 4-Aminobenzoylglycine [cytosol] → 4-Aminobenzoylglycine [periplasm]. beta-glucuronidase reaction product export 4-Aminobenzoylglycine, periplasmatic, no gene assigned.
- 4-Aminobenzoylglycine [extracellular space] ⇌ 4-Aminobenzoylglycine [periplasm]. 4-Aminobenzoylglycine diffusion extracellular to periplasm, no gene assigned.
- 7-Amino Nitrozepam [extracellular space] ⇌ 7-Amino Nitrozepam [periplasm]. 7-Amino Nitrozepam diffusion extracellular to periplasm, no gene assigned.
- L-arabinose [extracellular space] ⇌ L-arabinose [periplasm]. L-arabinose diffusion extracellular to periplasm, no gene assigned.
- L-arabinose [periplasm] + ATP [cytosol] + H2O [cytosol] → ADP [cytosol] + L-arabinose [cytosol] + H+ [cytosol] + phosphate [cytosol]. L-arabinose transport via ABC system, periplasmatic (EC 3.6.3.17), no gene assigned.
- Arbutin [extracellular space] ⇌ Arbutin [periplasm]. Arbutin diffusion extracellular to periplasm, no gene assigned.
- Arbutin [periplasm] + Phosphoenolpyruvate [cytosol] → Arbutin 6-phosphate [cytosol] + Pyruvate [cytosol]. arbutin transport via PEP:Pyr PTS, periplasmatic, no gene assigned.
- L-arginine [extracellular space] ⇌ L-arginine [periplasm]. L-arginine diffusion extracellular to periplasm, no gene assigned.
- L-arginine [periplasm] + Ornithine [cytosol] ⇌ L-arginine [cytosol] + Ornithine [periplasm]. Y+Lat2 Utilized Transport, periplasmatic, no gene assigned.
- ATP [cytosol] + H2O [cytosol] + Ornithine [periplasm] → ADP [cytosol] + H+ [cytosol] + Ornithine [cytosol] + phosphate [cytosol]. ornithine transport via ABC system, periplasmatic (EC 3.6.3.21), no gene assigned.
- Ornithine [cytosol] + Putrescine [periplasm] ⇌ Ornithine [periplasm] + Putrescine [cytosol]. putrescine/ornithine antiporter, periplasmatic, no gene assigned.
- Ornithine [extracellular space] ⇌ Ornithine [periplasm]. Ornithine diffusion extracellular to periplasm, no gene assigned.
- Putrescine [cytosol] → Putrescine [periplasm]. putrescine excretion (cytosol to extracellular), periplasmatic, no gene assigned.
- ATP [cytosol] + H2O [cytosol] + Putrescine [periplasm] → ADP [cytosol] + H+ [cytosol] + phosphate [cytosol] + Putrescine [cytosol]. Putrescine-ABC transport, periplasmatic (EC 3.6.3.31), no gene assigned.
- H+ [periplasm] + Putrescine [periplasm] → H+ [cytosol] + Putrescine [cytosol]. putrescine transport in via proton symport, periplasmatic, no gene assigned.
- Putrescine [extracellular space] ⇌ Putrescine [periplasm]. Putrescine diffusion extracellular to periplasm, no gene assigned.
- L-asparagine [extracellular space] ⇌ L-asparagine [periplasm]. L-asparagine diffusion extracellular to periplasm, no gene assigned.
- L-asparagine [periplasm] + H+ [periplasm] ⇌ L-asparagine [cytosol] + H+ [cytosol]. L-asparagine reversible transport via proton symport, periplasmatic, no gene assigned.
- arsenite [extracellular space] ⇌ arsenite [periplasm]. arsenite diffusion extracellular to periplasm, no gene assigned.
- arsenite [periplasm] ⇌ arsenite [cytosol]. arsenite transport via diffusion, periplasmatic, no gene assigned.
- arsenate [extracellular space] ⇌ arsenate [periplasm]. arsenate diffusion extracellular to periplasm, no gene assigned.
- arsenate [periplasm] ⇌ arsenate [cytosol]. Arsenate transport via permease, periplasmatic, no gene assigned.
- L-aspartate [extracellular space] ⇌ L-aspartate [periplasm]. L-aspartate diffusion extracellular to periplasm, no gene assigned.
- L-aspartate [periplasm] + ATP [cytosol] + H2O [cytosol] → ADP [cytosol] + L-aspartate [cytosol] + H+ [cytosol] + phosphate [cytosol]. L-aspartate transport via ABC system, periplasmatic (EC 3.6.3.21), no gene assigned.
- L-aspartate [periplasm] + 2 H+ [periplasm] → L-aspartate [cytosol] + 2 H+ [cytosol]. Aspartate transport via proton symport (2 H) irreversible, periplasmatic, no gene assigned.
- L-aspartate [periplasm] + 3 H+ [periplasm] → L-aspartate [cytosol] + 3 H+ [cytosol]. L-asparate transport via proton symport (3 H), periplasmatic, no gene assigned.
- atorvastatin-acid [cytosol] → atorvastatin-acid [periplasm]. beta-glucuronidase reaction product export atorvastatin-acid, periplasmatic, no gene assigned.
- atorvastatin-acid [extracellular space] ⇌ atorvastatin-acid [periplasm]. atorvastatin-acid diffusion extracellular to periplasm, no gene assigned.
- atorvastatin-acyl-glucuronide / G2 [extracellular space] ⇌ atorvastatin-acyl-glucuronide / G2 [periplasm]. atorvastatin-acyl-glucuronide / G2 diffusion extracellular to periplasm, no gene assigned.
- atorvastatin-acyl-glucuronide / G2 [periplasm] + H+ [periplasm] → atorvastatin-acyl-glucuronide / G2 [cytosol] + H+ [cytosol]. Glucuronate transport in via proton symport atorvastatin-acyl-glucuronide / G2, periplasmatic, no gene assigned.
- atorvastatin-ether-glucuronide -G1 [extracellular space] ⇌ atorvastatin-ether-glucuronide -G1 [periplasm]. atorvastatin-ether-glucuronide -G1 diffusion extracellular to periplasm, no gene assigned.
- atorvastatin-ether-glucuronide -G1 [periplasm] + H+ [periplasm] → atorvastatin-ether-glucuronide -G1 [cytosol] + H+ [cytosol]. Glucuronate transport in via proton symport atorvastatin-ether-glucuronide -G1, periplasmatic, no gene assigned.
- atorvastatin-lactone-ether-glucuronide / G3 [extracellular space] ⇌ atorvastatin-lactone-ether-glucuronide / G3 [periplasm]. atorvastatin-lactone-ether-glucuronide / G3 diffusion extracellular to periplasm, no gene assigned.
- atorvastatin-lactone-ether-glucuronide / G3 [periplasm] + H+ [periplasm] → atorvastatin-lactone-ether-glucuronide / G3 [cytosol] + H+ [cytosol]. Glucuronate transport in via proton symport atorvastatin-lactone-ether-glucuronide / G3, periplasmatic, no gene assigned.
- atorvastatin-lactone [cytosol] → atorvastatin-lactone [periplasm]. beta-glucuronidase reaction product export atorvastatin-lactone, periplasmatic, no gene assigned.
- atorvastatin-lactone [extracellular space] ⇌ atorvastatin-lactone [periplasm]. atorvastatin-lactone diffusion extracellular to periplasm, no gene assigned.
- Bis-(P-Hydroxy-Phenyl)-Pyridyl-2-Methane Glucuronide [extracellular space] ⇌ Bis-(P-Hydroxy-Phenyl)-Pyridyl-2-Methane Glucuronide [periplasm]. Bis-(P-Hydroxy-Phenyl)-Pyridyl-2-Methane Glucuronide diffusion extracellular to periplasm, no gene assigned.
- Bis-(P-Hydroxy-Phenyl)-Pyridyl-2-Methane Glucuronide [periplasm] + H+ [periplasm] → Bis-(P-Hydroxy-Phenyl)-Pyridyl-2-Methane Glucuronide [cytosol] + H+ [cytosol]. Glucuronate transport in via proton symport Bis-(P-Hydroxy-Phenyl)-Pyridyl-2-Methane Glucuronide, periplasmatic, no gene assigned.
- (Bis-(P-Hydroxyphenyl)-Pyridyl-2-Methane [cytosol] → (Bis-(P-Hydroxyphenyl)-Pyridyl-2-Methane [periplasm]. beta-glucuronidase reaction product export (Bis-(P-Hydroxyphenyl)-Pyridyl-2-Methane, periplasmatic, no gene assigned.
- (Bis-(P-Hydroxyphenyl)-Pyridyl-2-Methane [extracellular space] ⇌ (Bis-(P-Hydroxyphenyl)-Pyridyl-2-Methane [periplasm]. (Bis-(P-Hydroxyphenyl)-Pyridyl-2-Methane diffusion extracellular to periplasm, no gene assigned.
- BILR 355 [cytosol] → BILR 355 [periplasm]. beta-glucuronidase reaction product export BILR 355, periplasmatic, no gene assigned.
- BILR 355 [extracellular space] ⇌ BILR 355 [periplasm]. BILR 355 diffusion extracellular to periplasm, no gene assigned.
- BILR M10 [extracellular space] ⇌ BILR M10 [periplasm]. BILR M10 diffusion extracellular to periplasm, no gene assigned.
- BILR M10 [periplasm] + H+ [periplasm] → BILR M10 [cytosol] + H+ [cytosol]. Glucuronate transport in via proton symport BILR M10, periplasmatic, no gene assigned.
- BILR M12 [extracellular space] ⇌ BILR M12 [periplasm]. BILR M12 diffusion extracellular to periplasm, no gene assigned.
- BILR M12 [periplasm] + H+ [periplasm] → BILR M12 [cytosol] + H+ [cytosol]. Glucuronate transport in via proton symport BILR M12, periplasmatic, no gene assigned.
- BILR M14 [cytosol] → BILR M14 [periplasm]. beta-glucuronidase reaction product export BILR M14, periplasmatic, no gene assigned.
- BILR M14 [extracellular space] ⇌ BILR M14 [periplasm]. BILR M14 diffusion extracellular to periplasm, no gene assigned.
- BILR M15 [extracellular space] ⇌ BILR M15 [periplasm]. BILR M15 diffusion extracellular to periplasm, no gene assigned.
- BILR M15 [periplasm] + H+ [periplasm] → BILR M15 [cytosol] + H+ [cytosol]. Glucuronate transport in via proton symport BILR M15, periplasmatic, no gene assigned.
- BILR M16 [extracellular space] ⇌ BILR M16 [periplasm]. BILR M16 diffusion extracellular to periplasm, no gene assigned.
- BILR M16 [periplasm] + H+ [periplasm] → BILR M16 [cytosol] + H+ [cytosol]. Glucuronate transport in via proton symport BILR M16, periplasmatic, no gene assigned.
- BILR M7 [cytosol] → BILR M7 [periplasm]. beta-glucuronidase reaction product export BILR M7, periplasmatic, no gene assigned.
- BILR M7 [extracellular space] ⇌ BILR M7 [periplasm]. BILR M7 diffusion extracellular to periplasm, no gene assigned.
- Bosentan Glucuronide [extracellular space] ⇌ Bosentan Glucuronide [periplasm]. Bosentan Glucuronide diffusion extracellular to periplasm, no gene assigned.
- Bosentan Glucuronide [periplasm] + H+ [periplasm] → Bosentan Glucuronide [cytosol] + H+ [cytosol]. Glucuronate transport in via proton symport Bosentan Glucuronide, periplasmatic, no gene assigned.
- Bosentan [cytosol] → Bosentan [periplasm]. beta-glucuronidase reaction product export Bosentan, periplasmatic, no gene assigned.
- Bosentan [extracellular space] ⇌ Bosentan [periplasm]. Bosentan diffusion extracellular to periplasm, no gene assigned.
- Biotin [extracellular space] ⇌ Biotin [periplasm]. Biotin diffusion extracellular to periplasm, no gene assigned.
- Biotin [periplasm] ⇌ Biotin [cytosol]. Biotin uptake via permease (reversible), periplasmatic, no gene assigned.
- butanesulfonate [extracellular space] ⇌ butanesulfonate [periplasm]. butanesulfonate diffusion extracellular to periplasm, no gene assigned.
- ATP [cytosol] + butanesulfonate [periplasm] + H2O [cytosol] → ADP [cytosol] + butanesulfonate [cytosol] + H+ [cytosol] + phosphate [cytosol]. butanesulfonate transport via ABC system, periplasmatic, no gene assigned.
- Benzamide [periplasm] + H+ [periplasm] ⇌ Benzamide [cytosol] + H+ [cytosol]. Benzamide transport via proton symport, periplasm, no gene assigned.
- Benzoic Acid Glucuronide [extracellular space] ⇌ Benzoic Acid Glucuronide [periplasm]. Benzoic Acid Glucuronide diffusion extracellular to periplasm, no gene assigned.
- Benzoic Acid Glucuronide [periplasm] + H+ [periplasm] → Benzoic Acid Glucuronide [cytosol] + H+ [cytosol]. Glucuronate transport in via proton symport Benzoic Acid Glucuronide, periplasmatic, no gene assigned.
- benzoate [cytosol] → benzoate [periplasm]. beta-glucuronidase reaction product export Benzoate, periplasmatic, no gene assigned.
- benzoate [extracellular space] ⇌ benzoate [periplasm]. benzoate diffusion extracellular to periplasm, no gene assigned.
- chenodeoxycholate [extracellular space] ⇌ chenodeoxycholate [periplasm]. chenodeoxycholate diffusion extracellular to periplasm, no gene assigned.
- chenodeoxycholate [periplasm] + H+ [periplasm] ⇌ chenodeoxycholate [cytosol] + H+ [cytosol]. Bile acid transport, chenodeoxycholate, periplasmatic, no gene assigned.
- calcium(2+) [extracellular space] ⇌ calcium(2+) [periplasm]. calcium(2+) diffusion extracellular to periplasm (EC 3.6.3.8), no gene assigned.
- calcium(2+) [periplasm] + H+ [cytosol] → calcium(2+) [cytosol] + H+ [periplasm]. Calcium transport via proton antiport, irreversible, periplasmatic, no gene assigned.
- S-carboxy ibuprofen glucuronide [extracellular space] ⇌ S-carboxy ibuprofen glucuronide [periplasm]. S-carboxy ibuprofen glucuronide diffusion extracellular to periplasm, no gene assigned.
- S-carboxy ibuprofen glucuronide [periplasm] + H+ [periplasm] → S-carboxy ibuprofen glucuronide [cytosol] + H+ [cytosol]. Glucuronate transport in via proton symport (in),S-carboxy ibuprofen glucuronide, periplasmatic, no gene assigned.
- S-carboxy ibuprofen [cytosol] → S-carboxy ibuprofen [periplasm]. beta-glucuronidase reaction product export,S-carboxy ibuprofen, periplasmatic, no gene assigned.
- S-carboxy ibuprofen [extracellular space] ⇌ S-carboxy ibuprofen [periplasm]. S-carboxy ibuprofen diffusion extracellular to periplasm, no gene assigned.
- Cob(I)alamin [extracellular space] ⇌ Cob(I)alamin [periplasm]. Cob(I)alamin diffusion extracellular to periplasm, no gene assigned.
- ATP [cytosol] + Cob(I)alamin [periplasm] + H2O [cytosol] → ADP [cytosol] + Cob(I)alamin [cytosol] + H+ [cytosol] + phosphate [cytosol]. Cob(1)alamin transport via ABC system, periplasmatic (EC 3.6.3.33), no gene assigned.
- Cob(I)alamin [cytosol] → Cob(I)alamin [periplasm]. Cobalamin secretion, periplasmatic, no gene assigned.
- Cob(II)alamin [extracellular space] ⇌ Cob(II)alamin [periplasm]. Cob(II)alamin diffusion extracellular to periplasm, no gene assigned.
- ATP [cytosol] + Cob(II)alamin [periplasm] + H2O [cytosol] → ADP [cytosol] + Cob(II)alamin [cytosol] + H+ [cytosol] + phosphate [cytosol]. Cob(II)alamin transport via ABC system, periplasmatic, no gene assigned.
- Carbamazepine Glucuronide [extracellular space] ⇌ Carbamazepine Glucuronide [periplasm]. Carbamazepine Glucuronide diffusion extracellular to periplasm, no gene assigned.
- Carbamazepine Glucuronide [periplasm] + H+ [periplasm] → Carbamazepine Glucuronide [cytosol] + H+ [cytosol]. Glucuronate transport in via proton symport Carbamazepine Glucuronide, periplasmatic, no gene assigned.
- Carbamazepine [cytosol] → Carbamazepine [periplasm]. beta-glucuronidase reaction product export Carbamazepine, periplasmatic, no gene assigned.
- Carbamazepine [extracellular space] ⇌ Carbamazepine [periplasm]. Carbamazepine diffusion extracellular to periplasm, no gene assigned.
- ATP [cytosol] + Cadmium [cytosol] + H2O [cytosol] → ADP [cytosol] + Cadmium [periplasm] + H+ [cytosol] + phosphate [cytosol]. cadmium transport out via ABC system, periplasmatic, no gene assigned.
- Cadmium [extracellular space] ⇌ Cadmium [periplasm]. Cadmium diffusion extracellular to periplasm, no gene assigned.
- CD6168 Glucuronide [extracellular space] ⇌ CD6168 Glucuronide [periplasm]. CD6168 Glucuronide diffusion extracellular to periplasm, no gene assigned.
- CD6168 Glucuronide [periplasm] + H+ [periplasm] → CD6168 Glucuronide [cytosol] + H+ [cytosol]. Glucuronate transport in via proton symport CD6168 Glucuronide, periplasmatic, no gene assigned.
- CD6168 [cytosol] → CD6168 [periplasm]. beta-glucuronidase reaction product export CD6168, periplasmatic, no gene assigned.
- CD6168 [extracellular space] ⇌ CD6168 [periplasm]. CD6168 diffusion extracellular to periplasm, no gene assigned.
- cellobiose [extracellular space] ⇌ cellobiose [periplasm]. cellobiose diffusion extracellular to periplasm, no gene assigned.
- cellobiose [periplasm] + Phosphoenolpyruvate [cytosol] → 6-Phospho-beta-D-glucosyl-(1,4)-D-glucose [cytosol] + Pyruvate [cytosol]. cellobiose transport via PEPPyr PTS, periplasmatic, no gene assigned.
- L-cysteinylglycine [extracellular space] ⇌ L-cysteinylglycine [periplasm]. L-cysteinylglycine diffusion extracellular to periplasm, no gene assigned.
- ATP [cytosol] + L-cysteinylglycine [periplasm] + H2O [cytosol] → ADP [cytosol] + L-cysteinylglycine [cytosol] + H+ [cytosol] + phosphate [cytosol]. L-cysteinylglycine transport via ABC system, periplasmatic, no gene assigned.
- Chloramphenicol 3-Glucuronide [extracellular space] ⇌ Chloramphenicol 3-Glucuronide [periplasm]. Chloramphenicol 3-Glucuronide diffusion extracellular to periplasm, no gene assigned.
- Chloramphenicol 3-Glucuronide [periplasm] + H+ [periplasm] → Chloramphenicol 3-Glucuronide [cytosol] + H+ [cytosol]. Glucuronate transport in via proton symport Chloramphenicol 3-Glucuronide, periplasmatic, no gene assigned.
- Chloramphenicol [cytosol] → Chloramphenicol [periplasm]. beta-glucuronidase reaction product export Chloramphenicol, periplasmatic, no gene assigned.
- Chloramphenicol [extracellular space] ⇌ Chloramphenicol [periplasm]. Chloramphenicol diffusion extracellular to periplasm, no gene assigned.
- Cholate [extracellular space] ⇌ Cholate [periplasm]. Cholate diffusion extracellular to periplasm, no gene assigned.
- Cholate [periplasm] + H+ [periplasm] ⇌ Cholate [cytosol] + H+ [cytosol]. Bile acid transport, cholate, periplasmatic, no gene assigned.
- Choline [extracellular space] ⇌ Choline [periplasm]. Choline diffusion extracellular to periplasm, no gene assigned.
- Choline [periplasm] + H+ [periplasm] ⇌ Choline [cytosol] + H+ [cytosol]. choline transport via proton symport, reversible, periplasmatic, no gene assigned.
- Citrate [extracellular space] ⇌ Citrate [periplasm]. Citrate diffusion extracellular to periplasm, no gene assigned.
- Citrate [periplasm] + Succinate [cytosol] ⇌ Citrate [cytosol] + Succinate [periplasm]. Citrate transport via succinate antiport, periplasmatic, no gene assigned.
- 2 H+ [periplasm] + Succinate [periplasm] → 2 H+ [cytosol] + Succinate [cytosol]. succinate transport via proton symport (2 H), periplasmatic, no gene assigned.
- 3 H+ [periplasm] + Succinate [periplasm] → 3 H+ [cytosol] + Succinate [cytosol]. Succintate transport via proton symport (3 H), periplasmatic, no gene assigned.
- Succinate [extracellular space] ⇌ Succinate [periplasm]. Succinate diffusion extracellular to periplasm, no gene assigned.
- ATP [cytosol] + 2 Citrate [periplasm] + Fe3+ [periplasm] + H2O [cytosol] → ADP [cytosol] + 2 Citrate [cytosol] + Fe3+ [cytosol] + H+ [cytosol] + phosphate [cytosol]. iron (III) dicitrate transport via ABC system, periplasmatic, no gene assigned.
- Carboxycelecoxib Glucuronide [extracellular space] ⇌ Carboxycelecoxib Glucuronide [periplasm]. Carboxycelecoxib Glucuronide diffusion extracellular to periplasm, no gene assigned.
- Carboxycelecoxib Glucuronide [periplasm] + H+ [periplasm] → Carboxycelecoxib Glucuronide [cytosol] + H+ [cytosol]. Glucuronate transport in via proton symport Carboxycelecoxib Glucuronide, periplasmatic, no gene assigned.
- Carboxycelecoxib [cytosol] → Carboxycelecoxib [periplasm]. beta-glucuronidase reaction product export Carboxycelecoxib, periplasmatic, no gene assigned.
- Carboxycelecoxib [extracellular space] ⇌ Carboxycelecoxib [periplasm]. Carboxycelecoxib diffusion extracellular to periplasm, no gene assigned.
- Celecoxib Glucuronide [extracellular space] ⇌ Celecoxib Glucuronide [periplasm]. Celecoxib Glucuronide diffusion extracellular to periplasm, no gene assigned.
- Celecoxib Glucuronide [periplasm] + H+ [periplasm] → Celecoxib Glucuronide [cytosol] + H+ [cytosol]. Glucuronate transport in via proton symport Celecoxib Glucuronide, periplasmatic, no gene assigned.
- Celecoxib [cytosol] → Celecoxib [periplasm]. beta-glucuronidase reaction product export Celecoxib, periplasmatic, no gene assigned.
- Celecoxib [extracellular space] ⇌ Celecoxib [periplasm]. Celecoxib diffusion extracellular to periplasm, no gene assigned.
- Clopidogrel Carboxylic Acid [cytosol] → Clopidogrel Carboxylic Acid [periplasm]. beta-glucuronidase reaction product export Clopidogrel Carboxylic Acid, periplasmatic, no gene assigned.
- Clopidogrel Carboxylic Acid [extracellular space] ⇌ Clopidogrel Carboxylic Acid [periplasm]. Clopidogrel Carboxylic Acid diffusion extracellular to periplasm, no gene assigned.
- Clopidogrel Acyl-Beta-D-Glucuronide [extracellular space] ⇌ Clopidogrel Acyl-Beta-D-Glucuronide [periplasm]. Clopidogrel Acyl-Beta-D-Glucuronide diffusion extracellular to periplasm, no gene assigned.
- Clopidogrel Acyl-Beta-D-Glucuronide [periplasm] + H+ [periplasm] → Clopidogrel Acyl-Beta-D-Glucuronide [cytosol] + H+ [cytosol]. Glucuronate transport in via proton symport Clopidogrel Acyl-Beta-D-Glucuronide, periplasmatic, no gene assigned.
- Chloride [extracellular space] ⇌ Chloride [periplasm]. Chloride diffusion extracellular to periplasm, no gene assigned.
- Chloride [periplasm] ⇌ Chloride [cytosol]. Major Facilitator(MFS) TCDB:2.A.1.14.6, periplasmatic, no gene assigned.
- CO2 [extracellular space] ⇌ CO2 [periplasm]. carbon dioxide diffusion extracellular to periplasm, no gene assigned.
- CO2 [periplasm] ⇌ CO2 [cytosol]. CO2 Transporter via Diffusion, periplasmatic, no gene assigned.
- Co2+ [extracellular space] ⇌ Co2+ [periplasm]. Co2+ diffusion extracellular to periplasm, no gene assigned.
- Co2+ [cytosol] ⇌ Co2+ [periplasm]. cobalt transport in/out via permease (no H+), periplasmatic, no gene assigned.
- L-Carnitine [extracellular space] ⇌ L-Carnitine [periplasm]. L-Carnitine diffusion extracellular to periplasm, no gene assigned.
- L-Carnitine [periplasm] + gamma-butyrobetaine [cytosol] ⇌ L-Carnitine [cytosol] + gamma-butyrobetaine [periplasm]. Carnitine/butyrobetaine antiporter, periplasmatic, no gene assigned.
- gamma-butyrobetaine [extracellular space] ⇌ gamma-butyrobetaine [periplasm]. gamma-butyrobetaine diffusion extracellular to periplasm, no gene assigned.
- cerivastatin-M1 [cytosol] → cerivastatin-M1 [periplasm]. beta-glucuronidase reaction product export cerivastatin-M1, periplasmatic, no gene assigned.
- cerivastatin-M1 [extracellular space] ⇌ cerivastatin-M1 [periplasm]. cerivastatin-M1 diffusion extracellular to periplasm, no gene assigned.
- cerivastatin-M23 [cytosol] → cerivastatin-M23 [periplasm]. beta-glucuronidase reaction product export cerivastatin-M23, periplasmatic, no gene assigned.
- cerivastatin-M23 [extracellular space] ⇌ cerivastatin-M23 [periplasm]. cerivastatin-M23 diffusion extracellular to periplasm, no gene assigned.
- cytosine [extracellular space] ⇌ cytosine [periplasm]. cytosine diffusion extracellular to periplasm, no gene assigned.
- cytosine [periplasm] + H+ [periplasm] → cytosine [cytosol] + H+ [cytosol]. cytosine transport in via proton symport, periplasmatic, no gene assigned.
- crotonobetaine [extracellular space] ⇌ crotonobetaine [periplasm]. crotonobetaine diffusion extracellular to periplasm, no gene assigned.